Cardiolipin Biosynthesis CL(8:0/17:0/18:0/a-21:0) (SMP0664530)

Organism: Rattus norvegicus
Category: Metabolite Pathway / Metabolic
Propagated by homology from SMP0224020

Summary
Cardiolipin (CL) is an important component of the inner mitochondrial membrane where it constitutes about 20% of the total lipid composition. It is essential for the optimal function of numerous enzymes that are involved in mitochondrial energy metabolism (Wikipedia). Cardiolipin biosynthesis occurs mainly in the mitochondria, but there also exists an alternative synthesis route for CDP-diacylglycerol that takes place in the endoplasmic reticulum. This second route may supplement this pathway. All membrane-localized enzymes are coloured dark green in the image. First, dihydroxyacetone phosphate (or glycerone phosphate) from glycolysis is used by the cytosolic enzyme glycerol-3-phosphate dehydrogenase [NAD(+)] to synthesize sn-glycerol 3-phosphate. Second, the mitochondrial outer membrane enzyme glycerol-3-phosphate acyltransferase esterifies an acyl-group to the sn-1 position of sn-glycerol 3-phosphate to form 1-acyl-sn-glycerol 3-phosphate (lysophosphatidic acid or LPA). Third, the enzyme 1-acyl-sn-glycerol-3-phosphate acyltransferase converts LPA into phosphatidic acid (PA or 1,2-diacyl-sn-glycerol 3-phosphate) by esterifying an acyl-group to the sn-2 position of the glycerol backbone. PA is then transferred to the inner mitochondrial membrane to continue cardiolipin synthesis. Fourth, magnesium-dependent phosphatidate cytidylyltransferase catalyzes the conversion of PA into CDP-diacylglycerol. Fifth, CDP-diacylglycerol--glycerol-3-phosphate 3-phosphatidyltransferase synthesizes phosphatidylglycerophosphate (PGP). Sixth, phosphatidylglycerophosphatase and protein-tyrosine phosphatase dephosphorylates PGP to form phosphatidylglycerol (PG). Last, cardiolipin synthase catalyzes the synthesis of cardiolipin by transferring a phosphatidyl group from a second CDP-diacylglycerol to PG. It requires a divalent metal cation cofactor.

References
PMID 15057822, PMID 22673903, PMID 15489334, PMID 15632090